A KEGG organism pathway
Organism: Xanthomonas theicola (Prokaryotes > Bacteria > other Gammaproteobacteria > Xanthomonas)
Derived from the reference map by orthology, which does not show that the pathway is active here.
Only part of this genome's gene assignments is listed here. (part 1 of 2)

## Reaction sequence 1
1. GTP => 2,5-Diamino-6-(5-phospho-D-ribosylamino)pyrimidin-4(3H)-one. GTP + 4 H2O <=> Formate + 2,5-Diamino-6-(5-phospho-D-ribosylamino)pyrimidin-4(3H)-one + 2 Orthophosphate (R00425, EC 3.5.4.25). Catalysed by GTP cyclohydrolase II: ribA (G4Q83_20410); 3,4-dihydroxy 2-butanone 4-phosphate synthase / GTP cyclohydrolase II: ribB (G4Q83_13980).
2. 2,5-Diamino-6-(5-phospho-D-ribosylamino)pyrimidin-4(3H)-one => 5-Amino-6-(5'-phosphoribosylamino)uracil. 2,5-Diamino-6-(5-phospho-D-ribosylamino)pyrimidin-4(3H)-one + H2O <=> 5-Amino-6-(5'-phosphoribosylamino)uracil + Ammonia (R03459, EC 3.5.4.26). Catalysed by diaminohydroxyphosphoribosylaminopyrimidine deaminase / 5-amino-6-(5-phosphoribosylamino)uracil reductase: ribD (G4Q83_13990).
3. 5-Amino-6-(5'-phosphoribosylamino)uracil => 5-Amino-6-(5'-phospho-D-ribitylamino)uracil. 5-Amino-6-(5'-phospho-D-ribitylamino)uracil + NADP+ <=> 5-Amino-6-(5'-phosphoribosylamino)uracil + NADPH + H+ (R03458, EC 1.1.1.193). Catalysed by diaminohydroxyphosphoribosylaminopyrimidine deaminase / 5-amino-6-(5-phosphoribosylamino)uracil reductase: ribD.
4. 5-Amino-6-(5'-phospho-D-ribitylamino)uracil => 5-Amino-6-(1-D-ribitylamino)uracil. 5-Amino-6-(5'-phospho-D-ribitylamino)uracil + H2O <=> 5-Amino-6-(1-D-ribitylamino)uracil + Orthophosphate (R07280, EC 3.1.3.104). Catalysed by FMN hydrolase / 5-amino-6-(5-phospho-D-ribitylamino)uracil phosphatase: G4Q83_18690.
5. New starting compound: D-Ribulose 5-phosphate => L-3,4-Dihydroxybutan-2-one 4-phosphate. D-Ribulose 5-phosphate <=> L-3,4-Dihydroxybutan-2-one 4-phosphate + Formate (R07281, EC 4.1.99.12). Catalysed by 3,4-dihydroxy 2-butanone 4-phosphate synthase / GTP cyclohydrolase II: ribB.
6. 5-Amino-6-(1-D-ribitylamino)uracil + L-3,4-Dihydroxybutan-2-one 4-phosphate => 6,7-Dimethyl-8-(D-ribityl)lumazine. 5-Amino-6-(1-D-ribitylamino)uracil + L-3,4-Dihydroxybutan-2-one 4-phosphate <=> 6,7-Dimethyl-8-(D-ribityl)lumazine + 2 H2O + Orthophosphate (R04457, EC 2.5.1.78). Catalysed by 6,7-dimethyl-8-ribityllumazine synthase: G4Q83_13975.
7. 6,7-Dimethyl-8-(D-ribityl)lumazine => Riboflavin. 2 6,7-Dimethyl-8-(D-ribityl)lumazine <=> Riboflavin + 5-Amino-6-(1-D-ribitylamino)uracil (R00066, EC 2.5.1.9). Catalysed by riboflavin synthase: G4Q83_13985.
8. Riboflavin => FMN. ATP + Riboflavin <=> ADP + FMN (R00549, EC 2.7.1.26). Catalysed by riboflavin kinase / FMN adenylyltransferase: G4Q83_01145.
9. FMN => FAD. ATP + FMN <=> Diphosphate + FAD (R00161, EC 2.7.7.2). Catalysed by riboflavin kinase / FMN adenylyltransferase: G4Q83_01145.

## Reaction sequence 2 (genes listed for only part of it)
1. L-Glutamate => L-Glutamyl-tRNA(Glu). tRNA(Glu) + L-Glutamate + ATP <=> L-Glutamyl-tRNA(Glu) + Diphosphate + AMP (R05578, EC 6.1.1.17). Catalysed by glutamyl-tRNA synthetase: gltX (G4Q83_06220).
2. L-Glutamyl-tRNA(Glu) => (S)-4-Amino-5-oxopentanoate. L-Glutamyl-tRNA(Glu) + NADPH + H+ <=> (S)-4-Amino-5-oxopentanoate + tRNA(Glu) + NADP+ (R04109, EC 1.2.1.70). Catalysed by glutamyl-tRNA reductase: G4Q83_00075.
3. (S)-4-Amino-5-oxopentanoate => 5-Aminolevulinate. 5-Aminolevulinate <=> (S)-4-Amino-5-oxopentanoate (R02272, EC 5.4.3.8). Catalysed by glutamate-1-semialdehyde 2,1-aminomutase: hemL (G4Q83_01625).
4. 5-Aminolevulinate => Porphobilinogen. 2 5-Aminolevulinate <=> Porphobilinogen + 2 H2O (R00036, EC 4.2.1.24). Catalysed by porphobilinogen synthase: hemB (G4Q83_15150).
5. Porphobilinogen => Hydroxymethylbilane. 4 Porphobilinogen + H2O <=> Hydroxymethylbilane + 4 Ammonia (R00084, EC 2.5.1.61). Catalysed by hydroxymethylbilane synthase: hemC (G4Q83_15930).
6. Hydroxymethylbilane => Uroporphyrinogen III. Hydroxymethylbilane <=> Uroporphyrinogen III + H2O (R03165, EC 4.2.1.75). Catalysed by uroporphyrinogen-III synthase: G4Q83_18855.
7. Uroporphyrinogen III => Coproporphyrinogen III. Uroporphyrinogen III <=> Coproporphyrinogen III + 4 CO2 (R03197, EC 4.1.1.37). Catalysed by uroporphyrinogen decarboxylase: G4Q83_03695.
8. Coproporphyrinogen III => Protoporphyrinogen IX. Coproporphyrinogen III + Oxygen <=> Protoporphyrinogen IX + 2 CO2 + 2 H2O (R03220, EC 1.3.3.3). Catalysed by coproporphyrinogen III oxidase: hemF (G4Q83_18790).
9. Protoporphyrinogen IX => Protoporphyrin. Reaction R03222 or R09489 or R12605.
10. Protoporphyrin => Heme. Protoporphyrin + Fe2+ <=> Heme + 2 H+ (R00310, EC 4.98.1.1). Catalysed by protoporphyrin/coproporphyrin ferrochelatase: hemH (G4Q83_16650).

## Reaction sequence 3
1. L-Glutamyl-tRNA(Glu) => (S)-4-Amino-5-oxopentanoate. Reaction R04109 (G4Q83_00075), as in step 2 of reaction sequence 2.
2. (S)-4-Amino-5-oxopentanoate => 5-Aminolevulinate. Reaction R02272 (hemL), as in step 3 of reaction sequence 2.
3. 5-Aminolevulinate => Porphobilinogen. Reaction R00036 (hemB), as in step 4 of reaction sequence 2.
4. Porphobilinogen => Hydroxymethylbilane. Reaction R00084 (hemC), as in step 5 of reaction sequence 2.
5. Hydroxymethylbilane => Uroporphyrinogen III. Reaction R03165 (G4Q83_18855), as in step 6 of reaction sequence 2.
6. Uroporphyrinogen III => Precorrin 2. 2 S-Adenosyl-L-methionine + Uroporphyrinogen III <=> 2 S-Adenosyl-L-homocysteine + Precorrin 2 (R03194, EC 2.1.1.107). Catalysed by uroporphyrin-III C-methyltransferase / precorrin-2 dehydrogenase / sirohydrochlorin ferrochelatase: cobA (G4Q83_10810); uroporphyrin-III C-methyltransferase: G4Q83_18850.
7. Precorrin 2 => Sirohydrochlorin. Precorrin 2 + NAD+ <=> Sirohydrochlorin + NADH + H+ (R03947, EC 1.3.1.76). Catalysed by uroporphyrin-III C-methyltransferase / precorrin-2 dehydrogenase / sirohydrochlorin ferrochelatase: cobA; precorrin-2 dehydrogenase: G4Q83_15205.
8. Sirohydrochlorin => Siroheme. Siroheme + 2 H+ <=> Fe2+ + Sirohydrochlorin (R02864, EC 4.99.1.4). Catalysed by uroporphyrin-III C-methyltransferase / precorrin-2 dehydrogenase / sirohydrochlorin ferrochelatase: cobA.

## Reaction sequence 4 (genes listed for only part of it)
1. GTP => Formamidopyrimidine nucleoside triphosphate. GTP + H2O <=> Formamidopyrimidine nucleoside triphosphate (R00428, EC 3.5.4.16). Catalysed by GTP cyclohydrolase IA: folE (G4Q83_00130).
2. Formamidopyrimidine nucleoside triphosphate => 2,5-Diaminopyrimidine nucleoside triphosphate. Formamidopyrimidine nucleoside triphosphate + H2O <=> 2,5-Diaminopyrimidine nucleoside triphosphate + Formate (R05046, EC 3.5.4.16). Catalysed by GTP cyclohydrolase IA: folE.
3. 2,5-Diaminopyrimidine nucleoside triphosphate <=> 2,5-Diamino-6-(5'-triphosphoryl-3',4'-trihydroxy-2'-oxopentyl)-amino-4-oxopyrimidine (R05048, EC 3.5.4.16). Catalysed by GTP cyclohydrolase IA: folE.
4. 2,5-Diamino-6-(5'-triphosphoryl-3',4'-trihydroxy-2'-oxopentyl)-amino-4-oxopyrimidine => 7,8-Dihydroneopterin 3'-triphosphate. 7,8-Dihydroneopterin 3'-triphosphate + H2O <=> 2,5-Diamino-6-(5'-triphosphoryl-3',4'-trihydroxy-2'-oxopentyl)-amino-4-oxopyrimidine (R04639, EC 3.5.4.16). Catalysed by GTP cyclohydrolase IA: folE.
5. 7,8-Dihydroneopterin 3'-triphosphate => Dihydroneopterin phosphate. Reaction R04638.
6. Dihydroneopterin phosphate => 7,8-Dihydroneopterin. Reaction R04621.
- Alternative to steps 5-6: 7,8-Dihydroneopterin 3'-triphosphate => 7,8-Dihydroneopterin. 7,8-Dihydroneopterin 3'-triphosphate + 3 H2O <=> 7,8-Dihydroneopterin + 3 Orthophosphate (R04620, EC 3.1.3.1). Catalysed by alkaline phosphatase: G4Q83_01755.
7. 7,8-Dihydroneopterin => 6-(Hydroxymethyl)-7,8-dihydropterin. 7,8-Dihydroneopterin <=> Glycolaldehyde + 6-(Hydroxymethyl)-7,8-dihydropterin (R03504, EC 4.1.2.25). Catalysed by 7,8-dihydroneopterin aldolase/epimerase/oxygenase: folB (G4Q83_21725).
8. 6-(Hydroxymethyl)-7,8-dihydropterin => 6-Hydroxymethyl-7,8-dihydropterin diphosphate. ATP + 6-(Hydroxymethyl)-7,8-dihydropterin <=> AMP + 6-Hydroxymethyl-7,8-dihydropterin diphosphate (R03503, EC 2.7.6.3). Catalysed by 2-amino-4-hydroxy-6-hydroxymethyldihydropteridine diphosphokinase: folK (G4Q83_08005), folK (G4Q83_19330).
9. From the product of step 7: 6-(Hydroxymethyl)-7,8-dihydropterin => Dihydropteroate. 6-(Hydroxymethyl)-7,8-dihydropterin + 4-Aminobenzoate <=> Dihydropteroate + H2O (R03066, EC 2.5.1.15). Catalysed by dihydropteroate synthase: folP (G4Q83_09965).
10. From the product of step 8: 6-Hydroxymethyl-7,8-dihydropterin diphosphate => Dihydropteroate. 6-Hydroxymethyl-7,8-dihydropterin diphosphate + 4-Aminobenzoate <=> Diphosphate + Dihydropteroate (R03067, EC 2.5.1.15). Catalysed by dihydropteroate synthase: folP.
11. Dihydropteroate => Dihydrofolate. ATP + Dihydropteroate + L-Glutamate <=> ADP + Orthophosphate + Dihydrofolate (R02237, EC 6.3.2.12, 6.3.2.17). Catalysed by dihydrofolate synthase / folylpolyglutamate synthase: folC (G4Q83_14595).
12. Dihydrofolate <=> Tetrahydrofolate. Tetrahydrofolate + NAD+ <=> Dihydrofolate + NADH + H+ (R00936, EC 1.5.1.3). Catalysed by dihydrofolate reductase: G4Q83_21940. Alternatively: Tetrahydrofolate + NADP+ <=> Dihydrofolate + NADPH + H+ (R00939, EC 1.5.1.3). Catalysed by dihydrofolate reductase: G4Q83_21940.

## Reaction sequence 5
1. UMP <=> UDP. ATP + UMP <=> ADP + UDP (R00158, EC 2.7.4.22). Catalysed by uridylate kinase: G4Q83_13385.
2. UDP <=> UTP. ATP + UDP <=> ADP + UTP (R00156, EC 2.7.4.6). Catalysed by nucleoside-diphosphate kinase: ndk (G4Q83_08205).
3. UTP => CTP. ATP + UTP + Ammonia <=> ADP + Orthophosphate + CTP (R00571, EC 6.3.4.2). Catalysed by CTP synthase: G4Q83_11710. Alternatively: ATP + UTP + L-Glutamine + H2O <=> ADP + Orthophosphate + CTP + L-Glutamate (R00573, EC 6.3.4.2). Catalysed by CTP synthase: G4Q83_11710.
4. CTP <=> CDP. ATP + CDP <=> ADP + CTP (R00570, EC 2.7.4.6). Catalysed by nucleoside-diphosphate kinase: ndk.

## Reaction sequence 6
1. Pantothenate => D-4'-Phosphopantothenate. ATP + Pantothenate <=> ADP + D-4'-Phosphopantothenate (R03018, EC 2.7.1.33). Catalysed by type III pantothenate kinase: G4Q83_17670.
2. D-4'-Phosphopantothenate => (R)-4'-Phosphopantothenoyl-L-cysteine. CTP + D-4'-Phosphopantothenate + L-Cysteine <=> CMP + Diphosphate + (R)-4'-Phosphopantothenoyl-L-cysteine (R04231, EC 6.3.2.5). Catalysed by phosphopantothenoylcysteine decarboxylase / phosphopantothenate---cysteine ligase: coaBC (G4Q83_20715).
3. (R)-4'-Phosphopantothenoyl-L-cysteine => Pantetheine 4'-phosphate. (R)-4'-Phosphopantothenoyl-L-cysteine <=> Pantetheine 4'-phosphate + CO2 (R03269, EC 4.1.1.36). Catalysed by phosphopantothenoylcysteine decarboxylase / phosphopantothenate---cysteine ligase: coaBC.
4. Pantetheine 4'-phosphate => Dephospho-CoA. ATP + Pantetheine 4'-phosphate <=> Diphosphate + Dephospho-CoA (R03035, EC 2.7.7.3). Catalysed by pantetheine-phosphate adenylyltransferase: coaD (G4Q83_12630).
5. Dephospho-CoA => CoA. ATP + Dephospho-CoA <=> ADP + CoA (R00130, EC 2.7.1.24). Catalysed by dephospho-CoA kinase: G4Q83_21160.

## Reaction sequence 7
1. Pimeloyl-[acyl-carrier protein] => 8-Amino-7-oxononanoate. Pimeloyl-[acyl-carrier protein] + L-Alanine <=> 8-Amino-7-oxononanoate + Acyl-carrier protein + CO2 (R10124, EC 2.3.1.47). Catalysed by 8-amino-7-oxononanoate synthase: bioF (G4Q83_19605).
2. New starting compound: Pimeloyl-CoA => 8-Amino-7-oxononanoate. Pimeloyl-CoA + L-Alanine <=> 8-Amino-7-oxononanoate + CoA + CO2 (R03210, EC 2.3.1.47). Catalysed by 8-amino-7-oxononanoate synthase: bioF.
3. 8-Amino-7-oxononanoate => 7,8-Diaminononanoate. S-Adenosyl-L-methionine + 8-Amino-7-oxononanoate <=> S-Adenosyl-4-methylthio-2-oxobutanoate + 7,8-Diaminononanoate (R03231, EC 2.6.1.62). Catalysed by adenosylmethionine---8-amino-7-oxononanoate aminotransferase: G4Q83_03405.
4. 7,8-Diaminononanoate => Dethiobiotin. ATP + 7,8-Diaminononanoate + CO2 <=> ADP + Orthophosphate + Dethiobiotin (R03182, EC 6.3.3.3). Catalysed by dethiobiotin synthetase: bioD (G4Q83_02995).
5. Dethiobiotin => Biotin. Dethiobiotin + Sulfur donor + 2 S-Adenosyl-L-methionine + 2 e- + 2 H+ <=> Biotin + 2 L-Methionine + 2 5'-Deoxyadenosine (R01078, EC 2.8.1.6). Catalysed by biotin synthase: bioB (G4Q83_19610).

## Reaction sequence 8
1. GTP => (8S)-3',8-Cyclo-7,8-dihydroguanosine 5'-triphosphate. GTP + S-Adenosyl-L-methionine + Reduced acceptor <=> (8S)-3',8-Cyclo-7,8-dihydroguanosine 5'-triphosphate + 5'-Deoxyadenosine + L-Methionine + Acceptor (R09394, EC 4.1.99.22). Catalysed by GTP 3',8-cyclase: moaA (G4Q83_06185).
2. (8S)-3',8-Cyclo-7,8-dihydroguanosine 5'-triphosphate => Precursor Z. (8S)-3',8-Cyclo-7,8-dihydroguanosine 5'-triphosphate + H2O <=> Precursor Z + Diphosphate (R11372, EC 4.6.1.17). Catalysed by cyclic pyranopterin monophosphate synthase: moaC (G4Q83_06190).
3. Precursor Z => Molybdopterin. Precursor Z + 2 Thiocarboxy-[sulfur-carrier protein] <=> Molybdopterin + 2 Sulfur-carrier protein (R09395, EC 2.8.1.12). Catalysed by molybdopterin synthase catalytic subunit: G4Q83_06200.
4. Molybdopterin => Adenylated molybdopterin. ATP + Molybdopterin <=> Diphosphate + Adenylated molybdopterin (R09726, EC 2.7.7.75). Catalysed by molybdopterin adenylyltransferase: moaB (G4Q83_00045).
5. Adenylated molybdopterin => Molybdoenzyme molybdenum cofactor. Adenylated molybdopterin + Molybdate <=> Molybdoenzyme molybdenum cofactor + AMP + H2O (R09735, EC 2.10.1.1). Catalysed by molybdopterin molybdotransferase: G4Q83_08165.

## Reaction sequence 9
1. IMP => N6-(1,2-Dicarboxyethyl)-AMP. GTP + IMP + L-Aspartate <=> GDP + Orthophosphate + N6-(1,2-Dicarboxyethyl)-AMP (R01135, EC 6.3.4.4). Catalysed by adenylosuccinate synthase: G4Q83_21645.
2. N6-(1,2-Dicarboxyethyl)-AMP => AMP. N6-(1,2-Dicarboxyethyl)-AMP <=> Fumarate + AMP (R01083, EC 4.3.2.2). Catalysed by adenylosuccinate lyase: purB (G4Q83_10485).
3. AMP => ADP. ATP + AMP <=> 2 ADP (R00127, EC 2.7.4.3). Catalysed by adenylate kinase: G4Q83_16050.
4. ADP => ATP. ATP + NDP <=> ADP + Nucleoside triphosphate (R00331, EC 2.7.4.6). Catalysed by nucleoside-diphosphate kinase: ndk.

## Reaction sequence 10
1. Octanoyl-[acp] => [Lipoyl-carrier protein E2]-N6-octanoyl-L-lysine. Octanoyl-[acp] + Lipoyl-carrier protein E2 <=> [Lipoyl-carrier protein E2]-N6-octanoyl-L-lysine + Acyl-carrier protein (R12427, EC 2.3.1.181). Catalysed by lipoyl(octanoyl) transferase: lipB (G4Q83_16275).
2. [Lipoyl-carrier protein E2]-N6-octanoyl-L-lysine => Enzyme N6-(dihydrolipoyl)lysine. [Lipoyl-carrier protein E2]-N6-octanoyl-L-lysine + [Fe-S] cluster scaffold protein carrying a [4Fe-4S]2+ cluster + 2 S-Adenosyl-L-methionine + 2 Reduced [2Fe-2S] ferredoxin + 8 H+ <=> Enzyme N6-(dihydrolipoyl)lysine + [Fe-S] cluster scaffold protein + 2 Hydrogen sulfide + 4 Fe2+ + 2 L-Methionine + 2 5'-Deoxyadenosine + 2 Oxidized [2Fe-2S] ferredoxin (R12423, EC 2.8.1.8). Catalysed by lipoyl synthase: lipA (G4Q83_16280).
3. From the substrate of step 1: Octanoyl-[acp] => [Glycine cleavage system H]-N6-octanoyl-L-lysine. Octanoyl-[acp] + Glycine cleavage system H <=> [Glycine cleavage system H]-N6-octanoyl-L-lysine + Acyl-carrier protein (R12428, EC 2.3.1.181). Catalysed by lipoyl(octanoyl) transferase: lipB.
4. [Glycine cleavage system H]-N6-octanoyl-L-lysine => Dihydrolipoylprotein. [Glycine cleavage system H]-N6-octanoyl-L-lysine + [Fe-S] cluster scaffold protein carrying a [4Fe-4S]2+ cluster + 2 S-Adenosyl-L-methionine + 2 Reduced [2Fe-2S] ferredoxin + 8 H+ <=> Dihydrolipoylprotein + [Fe-S] cluster scaffold protein + 2 Hydrogen sulfide + 4 Fe2+ + 2 L-Methionine + 2 5'-Deoxyadenosine + 2 Oxidized [2Fe-2S] ferredoxin (R12424, EC 2.8.1.8). Catalysed by lipoyl synthase: lipA.

## Reaction sequence 11
1. L-Glutamate => gamma-L-Glutamyl-L-cysteine. ATP + L-Glutamate + L-Cysteine <=> ADP + Orthophosphate + gamma-L-Glutamyl-L-cysteine (R00894, EC 6.3.2.2). Catalysed by glutamate---cysteine ligase: G4Q83_19450.
2. gamma-L-Glutamyl-L-cysteine => Glutathione. ATP + gamma-L-Glutamyl-L-cysteine + Glycine <=> ADP + Orthophosphate + Glutathione (R00497, EC 6.3.2.3). Catalysed by glutathione synthase: gshB (G4Q83_04120).

## Reaction sequence 12 (genes listed for only part of it)
1. Malonyl-[acyl-carrier protein] => Malonyl-[acp] methyl ester. S-Adenosyl-L-methionine + Malonyl-[acyl-carrier protein] <=> S-Adenosyl-L-homocysteine + Malonyl-[acp] methyl ester (R09543, EC 2.1.1.197). Catalysed by malonyl-CoA O-methyltransferase: bioC (G4Q83_17225).
2. Malonyl-[acp] methyl ester => 3-Ketoglutaryl-[acp] methyl ester. Malonyl-[acp] methyl ester + Malonyl-[acyl-carrier protein] <=> 3-Ketoglutaryl-[acp] methyl ester + CO2 + Acyl-carrier protein (R10115, EC 2.3.1.179, 2.3.1.41). Catalysed by 3-oxoacyl-[acyl-carrier-protein] synthase I: G4Q83_00425, fabB (G4Q83_02945); 3-oxoacyl-[acyl-carrier-protein] synthase II: fabF (G4Q83_11025).
3. 3-Ketoglutaryl-[acp] methyl ester => 3-Hydroxyglutaryl-[acp] methyl ester. 3-Ketoglutaryl-[acp] methyl ester + NADPH + H+ <=> 3-Hydroxyglutaryl-[acp] methyl ester + NADP+ (R10116, EC 1.1.1.100). Catalysed by 3-oxoacyl-[acyl-carrier protein] reductase: fabG (G4Q83_00465), fabG (G4Q83_11035).
4. 3-Hydroxyglutaryl-[acp] methyl ester => Enoylglutaryl-[acp] methyl ester. 3-Hydroxyglutaryl-[acp] methyl ester <=> Enoylglutaryl-[acp] methyl ester + H2O (R10117, EC 4.2.1.59). Catalysed by 3-hydroxyacyl-[acyl-carrier-protein] dehydratase: fabZ (G4Q83_13435).
5. Enoylglutaryl-[acp] methyl ester => Glutaryl-[acp] methyl ester. Reaction R10118.
6. Glutaryl-[acp] methyl ester => 3-Ketopimeloyl-[acp] methyl ester. Glutaryl-[acp] methyl ester + Malonyl-[acyl-carrier protein] <=> 3-Ketopimeloyl-[acp] methyl ester + CO2 + Acyl-carrier protein (R10119, EC 2.3.1.179, 2.3.1.41). Catalysed by 3-oxoacyl-[acyl-carrier-protein] synthase I: G4Q83_00425, fabB; 3-oxoacyl-[acyl-carrier-protein] synthase II: fabF.
7. 3-Ketopimeloyl-[acp] methyl ester => 3-Hydroxypimeloyl-[acp] methyl ester. 3-Ketopimeloyl-[acp] methyl ester + NADPH + H+ <=> 3-Hydroxypimeloyl-[acp] methyl ester + NADP+ (R10120, EC 1.1.1.100). Catalysed by 3-oxoacyl-[acyl-carrier protein] reductase: fabG.
8. 3-Hydroxypimeloyl-[acp] methyl ester => Enoylpimeloyl-[acp] methyl ester. 3-Hydroxypimeloyl-[acp] methyl ester <=> Enoylpimeloyl-[acp] methyl ester + H2O (R10121, EC 4.2.1.59). Catalysed by 3-hydroxyacyl-[acyl-carrier-protein] dehydratase: fabZ.
9. Enoylpimeloyl-[acp] methyl ester => Pimeloyl-[acyl-carrier protein] methyl ester. Reaction R10122.
10. Pimeloyl-[acyl-carrier protein] methyl ester => Pimeloyl-[acyl-carrier protein]. Pimeloyl-[acyl-carrier protein] methyl ester + H2O <=> Pimeloyl-[acyl-carrier protein] + Methanol (R09725, EC 3.1.1.85). Catalysed by pimeloyl-[acyl-carrier protein] methyl ester esterase: bioH (G4Q83_19600).

## Reaction sequence 13
1. Chorismate <=> 4-Hydroxybenzoate. 4-Hydroxybenzoate + Pyruvate <=> Chorismate (R01302, EC 4.1.3.40). Catalysed by chorismate lyase / 3-hydroxybenzoate synthase: G4Q83_20220.

This pathway is Biosynthesis of cofactors - Xanthomonas theicola.
KEGG pathway xth01240
Class: Pathway map
